Path2Models BMID000000140300: Chloroalkane and chloroalkene degradation
Organism: Streptococcus pneumoniae (strain 670-6B)
2 reactions and 4 genes.
The model assigns no subsystems; reactions are grouped by the KEGG pathway of their KEGG reaction, so a group may be only a fragment of its pathway. Arrows are two-way because the pipeline did not curate directions.

- H(+) + NADH(2-) + trans-3-Chloroallyl aldehyde ⇌ 3-chloroprop-2-en-1-ol + NAD(+) in the intracellular. trans-3-Chloro-2-propene-1-ol:NAD+ oxidoreductase (EC 1.1.1.1), encoded by SP670_0357 or SP670_1930 or SP670_2105 or SP670_2194. KEGG R05233.
- H(+) + NADH(2-) + cis-3-Chloroallyl aldehyde ⇌ cis-3-chloroprop-2-en-1-ol + NAD(+) in the intracellular. cis-3-chloro-2-propene-1-ol:NAD+ oxidoreductase (EC 1.1.1.1), encoded by SP670_0357 or SP670_1930 or SP670_2105 or SP670_2194. KEGG R05234.